Zeatin biosynthesis in Lactobacillus buchneri (strain NRRL B-30929)
Subsystem of Path2Models BMID000000141362, a genome-scale metabolic model of Lactobacillus buchneri (strain NRRL B-30929). It holds 1 reaction and 1 gene.
The model assigns no subsystems; reactions are grouped by the KEGG pathway of their KEGG reaction, so a group may be only a fragment of its pathway. Arrows are two-way because the pipeline did not curate directions.

- Dimethylallyl diphosphate + polynucleotide <=> diphosphate(3-) + tRNA containing 6-isopentenyladenosine in the intracellular. delta2-isopentenyl-diphosphate:tRNA isopentenyltransferase (EC 2.5.1.75, 2.5.1.8), encoded by Lbuc_1161. KEGG R01122.